Fermentations: Mixed acid in Shewanella frigidimarina NCIMB 400
Subsystem of Shewanella_frigidimarina_NCIMB_400_SEED_model (yw595/SEED), a genome-scale metabolic model of Shewanella frigidimarina NCIMB 400. It holds 4 reactions and 6 genes.

reaction | equation | compartment | EC | gene rule | PMID
ATP:acetate phosphotransferase | ATP + Acetate + H+ ⇌ ADP + Acetylphosphate | cytosol | 2.7.2.15 | peg.2579 | -
Ethanol:NAD+ oxidoreductase | NAD + Ethanol ⇌ NADH + H+ + Acetaldehyde | cytosol | 1.1.1.1 | (peg.1980) or (peg.240) or (peg.3565) or (peg.797) | -
acetaldehyde:NAD+ oxidoreductase (CoA-acetylating) | NAD + CoA + Acetaldehyde ⇌ NADH + Acetyl-CoA + H+ | cytosol | 1.2.1.10 | peg.1980 | -
Orthophosphate:oxaloacetate carboxyl-lyase (phosphorylating) | Phosphate + Oxaloacetate + 2 H+ ⇌ H2O + CO2 + Phosphoenolpyruvate | cytosol | 4.1.1.31 | peg.199 | -